A KEGG organism pathway
Organism: Halobaculum magnesiiphilum (Prokaryotes > Archaea > Methanobacteriota > Halobaculum) (part 4 of 5)
Derived from the reference map by orthology, which does not show that the pathway is active here.

Further reactions:
  Dihydropteroate <=> Dihydrofolate. ATP + Dihydropteroate + L-Glutamate <=> ADP + Orthophosphate + Dihydrofolate (R02237, EC 6.3.2.12). Catalysed by dihydrofolate synthase / dihydropteroate synthase: folP.
  Dihydrofolate <=> Tetrahydrofolate. Tetrahydrofolate + NAD+ <=> Dihydrofolate + NADH + H+ (R00936, EC 1.5.1.3). Catalysed by dihydrofolate reductase: K6T50_02730, K6T50_04985, K6T50_15555.
  Dihydrofolate <=> Tetrahydrofolate. Tetrahydrofolate + NADP+ <=> Dihydrofolate + NADPH + H+ (R00939, EC 1.5.1.3). Catalysed by dihydrofolate reductase: K6T50_02730, K6T50_04985, K6T50_15555.
  5'-Methylthioadenosine <=> S-Methyl-5-thio-D-ribose 1-phosphate. 5'-Methylthioadenosine + Orthophosphate <=> Adenine + S-Methyl-5-thio-D-ribose 1-phosphate (R01402, EC 2.4.2.28). Catalysed by 5'-methylthioadenosine phosphorylase: mtnP (K6T50_00260).
  Geranylgeranyl diphosphate <=> Prephytoene diphosphate. 2 Geranylgeranyl diphosphate <=> Diphosphate + Prephytoene diphosphate (R02065, EC 2.5.1.32). Catalysed by 15-cis-phytoene synthase: K6T50_14400.
  Prephytoene diphosphate <=> 15-cis-Phytoene. Prephytoene diphosphate <=> Diphosphate + 15-cis-Phytoene (R04218, EC 2.5.1.32). Catalysed by 15-cis-phytoene synthase: K6T50_14400.
  (5S,6S)-6-Amino-5-hydroxycyclohexa-1,3-diene-1-carboxylate <=> (1R,6S)-6-Amino-5-oxocyclohex-2-ene-1-carboxylate (R09707, EC 5.3.3.17). Catalysed by trans-2,3-dihydro-3-hydroxyanthranilate isomerase: K6T50_04400.
  5-Oxopentanoate <=> Glutarate. 5-Oxopentanoate + NAD+ + H2O <=> Glutarate + NADH + H+ (R02401, EC 1.2.1.20). Catalysed by succinate-semialdehyde dehydrogenase / glutarate-semialdehyde dehydrogenase: K6T50_04045.
  Glutaryl-CoA <=> Crotonoyl-CoA. Glutaryl-CoA + Electron-transferring flavoprotein <=> Crotonoyl-CoA + Reduced electron-transferring flavoprotein + CO2 (R02488, EC 1.3.8.6). Catalysed by glutaryl-CoA dehydrogenase: K6T50_09990.
  L-Glutamate <=> L-Glutamyl-tRNA(Glu). tRNA(Glu) + L-Glutamate + ATP <=> L-Glutamyl-tRNA(Glu) + Diphosphate + AMP (R05578, EC 6.1.1.17). Catalysed by glutamyl-tRNA synthetase: K6T50_02635.
  2-Phosphoglycolate <=> Glycolate. 2-Phosphoglycolate + H2O <=> Glycolate + Orthophosphate (R01334, EC 3.1.3.18). Catalysed by phosphoglycolate phosphatase: K6T50_01545, K6T50_07085; phosphoglycolate phosphatase: K6T50_05125.
  Glyoxylate + L-Glutamate <=> 2-Oxoglutarate + Glycine. Glycine + 2-Oxoglutarate <=> Glyoxylate + L-Glutamate (R00372, EC 2.6.1.44). Catalysed by alanine-glyoxylate transaminase / serine-glyoxylate transaminase / serine-pyruvate transaminase: K6T50_04275.
  Glyoxylate <=> Glycine. L-Alanine + Glyoxylate <=> Pyruvate + Glycine (R00369, EC 2.6.1.44). Catalysed by alanine-glyoxylate transaminase / serine-glyoxylate transaminase / serine-pyruvate transaminase: K6T50_04275.
  3-Ketoglutaryl-[acp] methyl ester <=> 3-Hydroxyglutaryl-[acp] methyl ester. 3-Ketoglutaryl-[acp] methyl ester + NADPH + H+ <=> 3-Hydroxyglutaryl-[acp] methyl ester + NADP+ (R10116, EC 1.1.1.100). Catalysed by 3-oxoacyl-[acyl-carrier protein] reductase: K6T50_09810, K6T50_11115.
  3-Ketopimeloyl-[acp] methyl ester <=> 3-Hydroxypimeloyl-[acp] methyl ester. 3-Ketopimeloyl-[acp] methyl ester + NADPH + H+ <=> 3-Hydroxypimeloyl-[acp] methyl ester + NADP+ (R10120, EC 1.1.1.100). Catalysed by 3-oxoacyl-[acyl-carrier protein] reductase: K6T50_09810, K6T50_11115.
  UDP-glucose <=> UDP-glucuronate. UDP-glucose + H2O + 2 NAD+ <=> UDP-glucuronate + 2 NADH + 2 H+ (R00286, EC 1.1.1.22). Catalysed by UDPglucose 6-dehydrogenase: K6T50_03500.
  Xylitol <=> D-Xylulose. Xylitol + NAD+ <=> D-Xylulose + NADH + H+ (R01896, EC 1.1.1.14). Catalysed by L-iditol 2-dehydrogenase: K6T50_03985.
  Phenylacetyl-CoA <=> 2-(1,2-Epoxy-1,2-dihydrophenyl)acetyl-CoA. Phenylacetyl-CoA + Oxygen + NADPH + H+ <=> 2-(1,2-Epoxy-1,2-dihydrophenyl)acetyl-CoA + H2O + NADP+ (R09838, EC 1.14.13.149). Catalysed by ring-1,2-phenylacetyl-CoA epoxidase subunit PaaA: paaA (K6T50_12660); ring-1,2-phenylacetyl-CoA epoxidase subunit PaaB: K6T50_12665; ring-1,2-phenylacetyl-CoA epoxidase subunit PaaC: paaC (K6T50_12670).
  (3S)-3-Hydroxyadipyl-CoA <=> 3-Oxoadipyl-CoA. (3S)-3-Hydroxyadipyl-CoA + NAD+ <=> 3-Oxoadipyl-CoA + NADH + H+ (R06941, EC 1.1.1.157). Catalysed by 3-hydroxybutyryl-CoA dehydrogenase: K6T50_02780, K6T50_05000.
  3-Oxoadipyl-CoA <=> Succinyl-CoA. Succinyl-CoA + Acetyl-CoA <=> CoA + 3-Oxoadipyl-CoA (R00829, EC 2.3.1.16). Catalysed by acetyl-CoA acyltransferase: K6T50_07995.
  3-Hydroxy-L-kynurenine <=> 3-Hydroxyanthranilate. 3-Hydroxy-L-kynurenine + H2O <=> 3-Hydroxyanthranilate + L-Alanine (R02668, EC 3.7.1.3). Catalysed by kynureninase: kynU (K6T50_05045).
  Nicotinate D-ribonucleotide <=> Deamino-NAD+. ATP + Nicotinate D-ribonucleotide <=> Diphosphate + Deamino-NAD+ (R03005, EC 2.7.7.1). Catalysed by nicotinamide-nucleotide adenylyltransferase: K6T50_14075.
  Deamino-NAD+ <=> NAD+. ATP + Deamino-NAD+ + Ammonia <=> AMP + Diphosphate + NAD+ (R00189, EC 6.3.1.5). Catalysed by NAD+ synthase: K6T50_07805.
  L-Leucine <=> 4-Methyl-2-oxopentanoate. L-Leucine + 2-Oxoglutarate <=> 4-Methyl-2-oxopentanoate + L-Glutamate (R01090, EC 2.6.1.42). Catalysed by branched-chain amino acid aminotransferase: K6T50_10435, K6T50_13365.
  3-Methylbutanoyl-CoA <=> 3-Methylcrotonyl-CoA. 3-Methylbutanoyl-CoA + FAD <=> 3-Methylcrotonyl-CoA + FADH2 (R04095, EC 1.3.8.7). Catalysed by acyl-CoA dehydrogenase: K6T50_13575, K6T50_17290, K6T50_17565.
  Oxaloacetate <=> L-Aspartate. L-Aspartate + 2-Oxoglutarate <=> Oxaloacetate + L-Glutamate (R00355, EC 2.6.1.1). Catalysed by aspartate aminotransferase: K6T50_04520, K6T50_06155, K6T50_10510, K6T50_11130.
  5-Formyl-5,6,7,8-tetrahydromethanopterin <=> 5,10-Methenyltetrahydromethanopterin. 5,10-Methenyltetrahydromethanopterin + H2O <=> 5-Formyl-5,6,7,8-tetrahydromethanopterin + H+ (R03464, EC 3.5.4.27). Catalysed by methenyltetrahydromethanopterin cyclohydrolase: mch (K6T50_14670).
  5,10-Methylenetetrahydromethanopterin <=> 5-Methyl-5,6,7,8-tetrahydromethanopterin. 5,10-Methylenetetrahydromethanopterin + Reduced coenzyme F420 <=> 5-Methyl-5,6,7,8-tetrahydromethanopterin + Coenzyme F420 (R04464, EC 1.5.98.2). Catalysed by 5,10-methylenetetrahydromethanopterin reductase: K6T50_07940.
  N-Acetyl-L-citrulline <=> L-Citrulline. N-Acetyl-L-citrulline + H2O <=> Acetate + L-Citrulline (R09107, EC 3.5.1.16). Catalysed by acetylornithine deacetylase: K6T50_07840, K6T50_11730.
  Indoleglycerol phosphate <=> Indole. Indoleglycerol phosphate <=> Indole + D-Glyceraldehyde 3-phosphate (R02340, EC 4.2.1.20). Catalysed by tryptophan synthase alpha chain: trpA; tryptophan synthase beta chain: trpB.
  Nitrite <=> Nitric oxide. Nitric oxide + H2O + Ferricytochrome c <=> Nitrite + Ferrocytochrome c + H+ (R00783, EC 1.7.2.1). Catalysed by nitrite reductase (NO-forming): nirK (K6T50_16930).
  Nitrite <=> Nitric oxide. Nitric oxide + H2O + Oxidized azurin <=> Nitrite + Reduced azurin + H+ (R00785, EC 1.7.2.1). Catalysed by nitrite reductase (NO-forming): nirK.
  Nitric oxide <=> Nitrous oxide. 2 Nitric oxide + 2 Ferrocytochrome c + 2 H+ <=> Nitrous oxide + 2 Ferricytochrome c + H2O (R00294, EC 1.7.2.5). Catalysed by nitric oxide reductase subunit B: K6T50_16905.
  7,8-Dihydroneopterin 3'-triphosphate <=> 6-Carboxy-5,6,7,8-tetrahydropterin. 7,8-Dihydroneopterin 3'-triphosphate + H2O <=> 6-Carboxy-5,6,7,8-tetrahydropterin + Acetaldehyde + Triphosphate (R09959, EC 4.1.2.50). Catalysed by 6-pyruvoyltetrahydropterin/6-carboxytetrahydropterin synthase: K6T50_02365, K6T50_09190.
  6-Carboxy-5,6,7,8-tetrahydropterin <=> 7-Carboxy-7-carbaguanine. 6-Carboxy-5,6,7,8-tetrahydropterin <=> 7-Carboxy-7-carbaguanine + Ammonia (R10002, EC 4.3.99.3). Catalysed by 7-carboxy-7-deazaguanine synthase: K6T50_02370.
  7-Carboxy-7-carbaguanine <=> 7-Cyano-7-carbaguanine. 2 ATP + Ammonia + 7-Carboxy-7-carbaguanine <=> 2 AMP + 2 Diphosphate + 7-Cyano-7-carbaguanine (R09978, EC 6.3.4.20). Catalysed by 7-cyano-7-deazaguanine synthase: queC (K6T50_02375).
  Acetate <=> Acetyl-CoA. ATP + Acetate + CoA <=> AMP + Diphosphate + Acetyl-CoA (R00235, EC 6.2.1.1). Catalysed by acetyl-CoA synthetase: K6T50_04110, K6T50_06050, acs (K6T50_10625).
  IMP <=> Inosine. IMP + H2O <=> Inosine + Orthophosphate (R01126, EC 3.1.3.5). Catalysed by 5'/3'-nucleotidase: surE (K6T50_05615), surE (K6T50_09030).
  AMP <=> Adenosine. AMP + H2O <=> Adenosine + Orthophosphate (R00183, EC 3.1.3.5). Catalysed by 5'/3'-nucleotidase: surE.
  2-trans,6-trans-Farnesal <=> Farnesoic acid. 2-trans,6-trans-Farnesal + NAD+ + H2O <=> Farnesoic acid + NADH + H+ (R08146, EC 1.2.1.3). Catalysed by aldehyde dehydrogenase (NAD+): K6T50_05835.
  3-Ureidopropionate <=> beta-Alanine. 3-Ureidopropionate + H2O <=> beta-Alanine + CO2 + Ammonia (R00905, EC 3.5.1.6). Catalysed by beta-ureidopropionase / N-carbamoyl-L-amino-acid hydrolase: K6T50_02025, K6T50_11455.
  (R)-3-Ureidoisobutyrate <=> (R)-3-Amino-2-methylpropanoate. (R)-3-Ureidoisobutyrate + H2O <=> (R)-3-Amino-2-methylpropanoate + CO2 + Ammonia (R04666, EC 3.5.1.6). Catalysed by beta-ureidopropionase / N-carbamoyl-L-amino-acid hydrolase: K6T50_02025, K6T50_11455.
  L-Threonine <=> 2-Oxobutanoate. L-Threonine <=> 2-Oxobutanoate + Ammonia (R00996, EC 4.3.1.19). Catalysed by threonine dehydratase: ilvA.
  L-Homocysteine <=> L-Cystathionine. O-Acetyl-L-serine + L-Homocysteine <=> L-Cystathionine + Acetate (R10305, EC 2.5.1.134). Catalysed by cystathionine beta-synthase (O-acetyl-L-serine): K6T50_05640.
  L-Cystathionine <=> L-Cysteine. L-Cystathionine + H2O <=> L-Cysteine + Ammonia + 2-Oxobutanoate (R01001, EC 4.4.1.1). Catalysed by cystathionine gamma-lyase: K6T50_00235.
  7,8-Dihydroneopterin 3'-triphosphate <=> 6-Pyruvoyltetrahydropterin. 7,8-Dihydroneopterin 3'-triphosphate <=> 6-Pyruvoyltetrahydropterin + Triphosphate (R04286, EC 4.2.3.12). Catalysed by 6-pyruvoyltetrahydropterin/6-carboxytetrahydropterin synthase: K6T50_02365, K6T50_09190.
  L-Tyrosine <=> Tyramine. L-Tyrosine <=> Tyramine + CO2 (R00736, EC 4.1.1.25). Catalysed by tyrosine decarboxylase / aspartate 1-decarboxylase: mfnA (K6T50_00155).
  Ammonia <=> L-Glutamine. ATP + L-Glutamate + Ammonia <=> ADP + Orthophosphate + L-Glutamine (R00253, EC 6.3.1.2). Catalysed by glutamine synthetase: glnA (K6T50_09855).
  Very-long-chain acyl-CoA <=> Very-long-chain alpha-carboxyacyl-CoA. ATP + Very-long-chain acyl-CoA + HCO3- <=> ADP + Orthophosphate + Very-long-chain alpha-carboxyacyl-CoA (R13256, EC 6.4.1.-). Catalysed by acetyl-CoA/propionyl-CoA/long-chain acyl-CoA carboxylase, biotin carboxylase, biotin carboxyl carrier protein: K6T50_01415.
  (2R)-3-Sulfolactate <=> 3-Sulfopyruvate. (2R)-3-Sulfolactate + NAD+ <=> 3-Sulfopyruvate + NADH + H+ (R07136, EC 1.1.1.37). Catalysed by malate dehydrogenase: K6T50_09555.
  N-Acetylornithine <=> L-Ornithine. N-Acetylornithine + H2O <=> Acetate + L-Ornithine (R00669, EC 3.5.1.16). Catalysed by acetylornithine deacetylase: K6T50_07840, K6T50_11730.
  L-Arginine <=> L-Ornithine + Urea. L-Arginine + H2O <=> L-Ornithine + Urea (R00551, EC 3.5.3.1). Catalysed by arginase: rocF (K6T50_04690).
  D-Glyceraldehyde <=> D-Glycerate. D-Glyceraldehyde + H2O + Oxidized ferredoxin <=> D-Glycerate + H+ + Reduced ferredoxin (R08571, EC 1.2.7.5). Catalysed by aldehyde:ferredoxin oxidoreductase: K6T50_07160, K6T50_07320, K6T50_09260.
  D-Mannonate <=> 2-Dehydro-3-deoxy-D-gluconate. D-Mannonate <=> 2-Dehydro-3-deoxy-D-gluconate + H2O (R05606, EC 4.2.1.8). Catalysed by mannonate dehydratase: K6T50_11615.
  L-Aspartate <=> beta-Alanine. L-Aspartate <=> beta-Alanine + CO2 (R00489, EC 4.1.1.11). Catalysed by tyrosine decarboxylase / aspartate 1-decarboxylase: mfnA.
  3-Oxopropanoate <=> Acetyl-CoA. 3-Oxopropanoate + CoA + NAD+ <=> Acetyl-CoA + CO2 + NADH + H+ (R00705, EC 1.2.1.18, 1.2.1.27). Catalysed by malonate-semialdehyde dehydrogenase (acetylating) / methylmalonate-semialdehyde dehydrogenase: K6T50_02630.
  3-Oxopropanoate <=> Acetyl-CoA. 3-Oxopropanoate + CoA + NADP+ <=> Acetyl-CoA + CO2 + NADPH + H+ (R00706, EC 1.2.1.18). Catalysed by malonate-semialdehyde dehydrogenase (acetylating) / methylmalonate-semialdehyde dehydrogenase: K6T50_02630.
  Acetyl-CoA + Malonyl-[acyl-carrier protein] <=> Acetoacetyl-[acp]. Acetyl-CoA + Malonyl-[acyl-carrier protein] <=> Acetoacetyl-[acp] + CoA + CO2 (R10707, EC 2.3.1.180). Catalysed by 3-oxoacyl-[acyl-carrier-protein] synthase III: K6T50_17300.
  Acetoacetate <=> (R)-3-Hydroxybutanoate. (R)-3-Hydroxybutanoate + NAD+ <=> Acetoacetate + NADH + H+ (R01361, EC 1.1.1.30). Catalysed by 3-hydroxybutyrate dehydrogenase: K6T50_04065.
  3-Aminopropanal <=> beta-Alanine. 3-Aminopropanal + NAD+ + H2O <=> beta-Alanine + NADH + H+ (R00904, EC 1.2.1.3). Catalysed by aldehyde dehydrogenase (NAD+): K6T50_05835.
  L-Glutamate + L-Cysteine <=> gamma-L-Glutamyl-L-cysteine. ATP + L-Glutamate + L-Cysteine <=> ADP + Orthophosphate + gamma-L-Glutamyl-L-cysteine (R00894, EC 6.3.2.2). Catalysed by glutamate---cysteine ligase / carboxylate-amine ligase: K6T50_04290.
  1D-myo-Inositol 3-phosphate <=> myo-Inositol. 1D-myo-Inositol 3-phosphate + H2O <=> myo-Inositol + Orthophosphate (R01187, EC 3.1.3.25). Catalysed by myo-inositol-1(or 4)-monophosphatase: K6T50_01255, K6T50_05330, K6T50_06200.
  N4-Acetylaminobutanal <=> 4-Acetamidobutanoate. N4-Acetylaminobutanal + NAD+ + H2O <=> 4-Acetamidobutanoate + NADH + H+ (R05050, EC 1.2.1.3). Catalysed by aldehyde dehydrogenase (NAD+): K6T50_05835.
  (S)-Malate <=> Pyruvate + CO2. (S)-Malate + NADP+ <=> Pyruvate + CO2 + NADPH + H+ (R00216, EC 1.1.1.40). Catalysed by malate dehydrogenase (oxaloacetate-decarboxylating)(NADP+): K6T50_15130, K6T50_17880.
  3'-Phosphoadenylyl sulfate <=> Sulfite. Thioredoxin + 3'-Phosphoadenylyl sulfate <=> Thioredoxin disulfide + Sulfite + Adenosine 3',5'-bisphosphate (R02021, EC 1.8.4.8). Catalysed by phosphoadenosine phosphosulfate reductase: K6T50_00410.
  UDP-alpha-D-galactose <=> UDP-glucose. UDP-glucose <=> UDP-alpha-D-galactose (R00291, EC 5.1.3.2). Catalysed by UDP-glucose 4-epimerase: K6T50_03400, K6T50_05395, K6T50_17140.
  2,5-Dioxopentanoate <=> 2-Oxoglutarate. 2,5-Dioxopentanoate + NADP+ + H2O <=> 2-Oxoglutarate + NADPH + H+ (R00264, EC 1.2.1.3). Catalysed by aldehyde dehydrogenase (NAD+): K6T50_05835.
  L-Proline <=> (S)-1-Pyrroline-5-carboxylate. L-Proline + Quinone <=> (S)-1-Pyrroline-5-carboxylate + Hydroquinone (R01253, EC 1.5.5.2). Catalysed by proline dehydrogenase: K6T50_13230.
  GMP <=> Guanosine. GMP + H2O <=> Guanosine + Orthophosphate (R01227, EC 3.1.3.5). Catalysed by 5'/3'-nucleotidase: surE.
  alpha-D-Glucose 6-phosphate <=> D-Glucose 1-phosphate. D-Glucose 1-phosphate <=> alpha-D-Glucose 6-phosphate (R00959, EC 5.4.2.2). Catalysed by phosphomannomutase / phosphoglucomutase: glmM.
  Phosphatidylserine <=> Phosphatidylethanolamine. Phosphatidylserine <=> Phosphatidylethanolamine + CO2 (R02055, EC 4.1.1.65). Catalysed by phosphatidylserine decarboxylase: K6T50_08565.
  Dihydrolipoylprotein <=> Enzyme N6-(dihydrolipoyl)lysine. Dihydrolipoylprotein + Lipoyl-carrier protein E2 <=> Glycine cleavage system H + Enzyme N6-(dihydrolipoyl)lysine (R12432, EC 2.3.1.204). Catalysed by lipoyl-[GcvH]:protein N-lipoyltransferase: K6T50_08215.
  L-Arogenate <=> L-Phenylalanine. L-Arogenate <=> L-Phenylalanine + H2O + CO2 (R00691, EC 4.2.1.51). Catalysed by prephenate dehydratase: pheA.
  O-Acetyl-L-serine + Hydrogen sulfide <=> L-Cysteine. O-Acetyl-L-serine + Hydrogen sulfide <=> L-Cysteine + Acetate (R00897, EC 2.5.1.47). Catalysed by cysteine synthase: K6T50_04350.
  Nitrate <=> Nitrite. Nitrate + Hydroquinone <=> Nitrite + Quinone + H2O (R09497, EC 1.7.5.1). Catalysed by nitrate reductase / nitrite oxidoreductase, alpha subunit: K6T50_16865; nitrate reductase / nitrite oxidoreductase, beta subunit: K6T50_16870.
  Starch <=> D-Glucose 1-phosphate. Starch + Orthophosphate <=> Amylose + D-Glucose 1-phosphate (R02111, EC 2.4.1.1). Catalysed by 4-alpha-glucanotransferase: malQ (K6T50_03150).
  D-Glucose 1-phosphate <=> D-Glucose 6-phosphate (R08639, EC 5.4.2.2). Catalysed by phosphomannomutase / phosphoglucomutase: glmM.
  Hexadecanoic acid <=> Palmitoyl-CoA. ATP + Hexadecanoic acid + CoA <=> AMP + Palmitoyl-CoA + Diphosphate (R01280, EC 6.2.1.3). Catalysed by long-chain-fatty-acid---CoA ligase: K6T50_04850, K6T50_08160.
  Ubiquinone + NADH + H+ => Ubiquinol + NAD+. Ubiquinone + NADH + H+ + 4 H+ <=> Ubiquinol + NAD+ + 4 H+ (R11945, EC 7.1.1.2). Catalysed by NADH-quinone oxidoreductase subunit A: K6T50_06130; NADH-quinone oxidoreductase subunit B: K6T50_06125; NADH-quinone oxidoreductase subunit F: K6T50_01920; NADH-quinone oxidoreductase subunit H: K6T50_06115; NADH-quinone oxidoreductase subunit I: K6T50_06110; NADH-quinone oxidoreductase subunit J: K6T50_06100, K6T50_06105; NADH-quinone oxidoreductase subunit K: nuoK (K6T50_06095); NADH-quinone oxidoreductase subunit L: K6T50_00515, nuoL (K6T50_06090); NADH-quinone oxidoreductase subunit M: K6T50_06085; NADH-quinone oxidoreductase subunit N: K6T50_06080; NADH-quinone oxidoreductase subunit C/D: K6T50_06120.
  D-Ribose 5-phosphate <=> 5-Phospho-alpha-D-ribose 1-diphosphate. ATP + D-Ribose 5-phosphate <=> AMP + 5-Phospho-alpha-D-ribose 1-diphosphate (R01049, EC 2.7.6.1). Catalysed by ribose-phosphate pyrophosphokinase: prs (K6T50_10355).
  D-Ribose 5-phosphate + D-Glyceraldehyde 3-phosphate + L-Glutamine <=> Pyridoxal phosphate. D-Ribose 5-phosphate + D-Glyceraldehyde 3-phosphate + L-Glutamine <=> Pyridoxal phosphate + L-Glutamate + 3 H2O + Orthophosphate (R10089, EC 4.3.3.6). Catalysed by pyridoxal 5'-phosphate synthase pdxS subunit: pdxS (K6T50_14940); pyridoxal 5'-phosphate synthase pdxT subunit: pdxT (K6T50_11970).
  2-Oxoadipate <=> Glutaryl-CoA. 2-Oxoadipate + CoA + NAD+ <=> Glutaryl-CoA + CO2 + NADH + H+ (R01933, EC 1.2.1.-). Catalysed by dihydrolipoyl dehydrogenase: lpdA.
  3-Oxostearoyl-[acp] <=> (3R)-3-Hydroxyoctadecanoyl-[acyl-carrier protein]. 3-Oxostearoyl-[acp] + NADPH + H+ <=> (3R)-3-Hydroxyoctadecanoyl-[acyl-carrier protein] + NADP+ (R07763, EC 1.1.1.100). Catalysed by 3-oxoacyl-[acyl-carrier protein] reductase: K6T50_09810, K6T50_11115.
  Octanoic acid <=> [Lipoyl-carrier protein E2]-N6-octanoyl-L-lysine. ATP + Octanoic acid + Lipoyl-carrier protein E2 <=> [Lipoyl-carrier protein E2]-N6-octanoyl-L-lysine + AMP + Diphosphate (R12429, EC 6.3.1.20). Catalysed by lipoate---protein ligase: K6T50_11915.
  Retinol <=> Retinal. Retinol + NAD+ <=> Retinal + NADH + H+ (R02124, EC 1.1.1.1). Catalysed by alcohol dehydrogenase, propanol-preferring: K6T50_00010, K6T50_11410.
  Acetoacetyl-CoA <=> (S)-3-Hydroxybutanoyl-CoA. (S)-3-Hydroxybutanoyl-CoA + NADP+ <=> Acetoacetyl-CoA + NADPH + H+ (R01976, EC 1.1.1.157). Catalysed by 3-hydroxybutyryl-CoA dehydrogenase: K6T50_02780, K6T50_05000.
  3-Oxopropanoate <=> beta-Alanine. beta-Alanine + 2-Oxoglutarate <=> 3-Oxopropanoate + L-Glutamate (R00908, EC 2.6.1.19). Catalysed by 4-aminobutyrate aminotransferase: K6T50_06295.
  Propanoyl-CoA <=> 2-Methylacetoacetyl-CoA. Propanoyl-CoA + Acetyl-CoA <=> CoA + 2-Methylacetoacetyl-CoA (R00927, EC 2.3.1.16). Catalysed by acetyl-CoA acyltransferase: K6T50_07995.
  L-Glutamate <=> L-Glutamine. L-Glutamine + H2O <=> L-Glutamate + Ammonia (R00256, EC 3.5.1.2, 6.3.5.5). Catalysed by carbamoyl-phosphate synthase large subunit: carB; carbamoyl-phosphate synthase small subunit: carA; phosphoribosylformylglycinamidine synthase subunit PurQ / glutaminase: purQ.
  2-Oxoglutarate <=> L-Glutamate. L-Glutamate + NAD+ + H2O <=> 2-Oxoglutarate + Ammonia + NADH + H+ (R00243, EC 1.4.1.3). Catalysed by glutamate dehydrogenase (NAD(P)+): K6T50_02855, K6T50_02860, K6T50_16075.
  (4R)-4-Hydroxy-2-oxoglutarate <=> L-erythro-4-Hydroxyglutamate. L-erythro-4-Hydroxyglutamate + 2-Oxoglutarate <=> (4R)-4-Hydroxy-2-oxoglutarate + L-Glutamate (R05052, EC 2.6.1.1). Catalysed by aspartate aminotransferase: K6T50_04520, K6T50_06155, K6T50_10510, K6T50_11130.
  L-Serine + Glyoxylate <=> Glycine + Hydroxypyruvate. L-Serine + Pyruvate <=> Hydroxypyruvate + L-Alanine (R00585, EC 2.6.1.51). Catalysed by alanine-glyoxylate transaminase / serine-glyoxylate transaminase / serine-pyruvate transaminase: K6T50_04275.
  Glycine <=> L-Threonine. L-Threonine <=> Glycine + Acetaldehyde (R00751, EC 4.1.2.48). Catalysed by threonine aldolase: K6T50_09900.
  Acetate <=> Acetyl-CoA. ATP + Acetate + CoA <=> ADP + Acetyl-CoA + Orthophosphate (R00229, EC 6.2.1.13). Catalysed by acetate---CoA ligase (ADP-forming): K6T50_03865, K6T50_17630.
  Acetate <=> Acetyl adenylate. ATP + Acetate <=> Diphosphate + Acetyl adenylate (R00316, EC 6.2.1.1). Catalysed by acetyl-CoA synthetase: K6T50_04110, K6T50_06050, acs.
  Acetyl adenylate <=> Acetyl-CoA. Acetyl adenylate + CoA <=> AMP + Acetyl-CoA (R00236, EC 6.2.1.1). Catalysed by acetyl-CoA synthetase: K6T50_04110, K6T50_06050, acs.
  Acetaldehyde <=> Acetate. Acetaldehyde + NAD+ + H2O <=> Acetate + NADH + H+ (R00710, EC 1.2.1.3). Catalysed by aldehyde dehydrogenase (NAD+): K6T50_05835.
  alpha-D-Ribose 1,2-cyclic phosphate 5-phosphate <=> D-Ribose 1,5-bisphosphate. alpha-D-Ribose 1,2-cyclic phosphate 5-phosphate + H2O <=> D-Ribose 1,5-bisphosphate (R10205, EC 3.1.4.55). Catalysed by phosphoribosyl 1,2-cyclic phosphate phosphodiesterase: K6T50_07985, K6T50_09035.
  Pyruvate <=> (R)-Lactate. (R)-Lactate + 2 Ferricytochrome c <=> Pyruvate + 2 Ferrocytochrome c + 2 H+ (R00197, EC 1.1.2.4). Catalysed by D-lactate dehydrogenase (cytochrome): K6T50_07205.
  Acetyl phosphate <=> Acetate. Acetyl phosphate + H2O <=> Acetate + Orthophosphate (R00317, EC 3.6.1.7). Catalysed by acylphosphatase: K6T50_05760.
  Pyruvate <=> L-Cysteine. L-Cysteine + H2O <=> Hydrogen sulfide + Pyruvate + Ammonia (R00782, EC 4.4.1.1). Catalysed by cystathionine gamma-lyase: K6T50_00235.
  L-Cystine <=> Thiocysteine. L-Cystine + H2O <=> Pyruvate + Ammonia + Thiocysteine (R02408, EC 4.4.1.1). Catalysed by cystathionine gamma-lyase: K6T50_00235.
  L-Cysteate <=> 3-Sulfopyruvate. L-Cysteate + 2-Oxoglutarate <=> 3-Sulfopyruvate + L-Glutamate (R02433, EC 2.6.1.1). Catalysed by aspartate aminotransferase: K6T50_04520, K6T50_06155, K6T50_10510, K6T50_11130.
  Pyruvate <=> Mercaptopyruvate. Mercaptopyruvate + Thioredoxin <=> Hydrogen sulfide + Pyruvate + Thioredoxin disulfide (R03105, EC 2.8.1.2). Catalysed by thiosulfate/3-mercaptopyruvate sulfurtransferase: K6T50_08725, K6T50_08730.
  3-Sulfinylpyruvate <=> 3-Sulfino-L-alanine. 3-Sulfino-L-alanine + 2-Oxoglutarate <=> 3-Sulfinylpyruvate + L-Glutamate (R02619, EC 2.6.1.1). Catalysed by aspartate aminotransferase: K6T50_04520, K6T50_06155, K6T50_10510, K6T50_11130.
  Mercaptopyruvate <=> L-Cysteine. L-Cysteine + 2-Oxoglutarate <=> Mercaptopyruvate + Glutamate (R00896, EC 2.6.1.1). Catalysed by aspartate aminotransferase: K6T50_04520, K6T50_06155, K6T50_10510, K6T50_11130.
  Phosphoenolpyruvate <=> Pyruvate. Nucleoside triphosphate + Pyruvate <=> NDP + Phosphoenolpyruvate (R02320, EC 2.7.1.40). Catalysed by pyruvate kinase: pyk.
  Phosphoenolpyruvate <=> Enolpyruvoyl-2-diphospho-5'-guanosine. Phosphoenolpyruvate + GTP <=> Enolpyruvoyl-2-diphospho-5'-guanosine + Diphosphate (R12646, EC 2.7.7.105). Catalysed by 2-phospho-L-lactate/phosphoenolpyruvate guanylyltransferase: cofC.
  Enolpyruvoyl-2-diphospho-5'-guanosine <=> Dehydro coenzyme F420-0. Enolpyruvoyl-2-diphospho-5'-guanosine + 7,8-Didemethyl-8-hydroxy-5-deazariboflavin <=> GMP + Dehydro coenzyme F420-0 (R12648, EC 2.7.8.28). Catalysed by LPPG:FO 2-phospho-L-lactate transferase: cofD.
  L-Threonine O-3-phosphate <=> D-1-Aminopropan-2-ol O-phosphate. L-Threonine O-3-phosphate <=> D-1-Aminopropan-2-ol O-phosphate + CO2 (R06530, EC 4.1.1.81). Catalysed by threonine-phosphate decarboxylase: K6T50_10900.
  2-Oxoglutarate <=> Succinyl-CoA. 2-Oxoglutarate + CoA + NAD+ <=> Succinyl-CoA + CO2 + NADH + H+ (R08549, EC 1.2.1.105). Catalysed by dihydrolipoyl dehydrogenase: lpdA.
  D-Glutamate <=> D-Glutamine. D-Glutamine + H2O <=> D-Glutamate + Ammonia (R01579, EC 3.5.1.2). Catalysed by phosphoribosylformylglycinamidine synthase subunit PurQ / glutaminase: purQ.
  (3S)-Citramalyl-CoA <=> Itaconyl-CoA. (3S)-Citramalyl-CoA <=> Itaconyl-CoA + H2O (R02491, EC 4.2.1.56). Catalysed by itaconyl-CoA hydratase: K6T50_17560.
  trans,trans-Farnesyl diphosphate <=> Squalene. 2 trans,trans-Farnesyl diphosphate + NADPH + H+ <=> Squalene + 2 Diphosphate + NADP+ (R06223, EC 2.5.1.21). Catalysed by farnesyl-diphosphate farnesyltransferase: K6T50_05450.
  5'-Methylthioadenosine <=> 5'-S-Methyl-5'-thioinosine. 5'-Methylthioadenosine + H2O <=> 5'-S-Methyl-5'-thioinosine + Ammonia (R09660, EC 3.5.4.31). Catalysed by 5-methylthioadenosine/S-adenosylhomocysteine deaminase: K6T50_00265, K6T50_09140.
  Succinate semialdehyde <=> 2,4-Dihydroxyhept-2-enedioate. Succinate semialdehyde + Pyruvate <=> 2,4-Dihydroxyhept-2-enedioate (R01647, EC 4.1.2.52). Catalysed by 4-hydroxy-2-oxoheptanedioate aldolase: K6T50_06370.
  2-Hydroxy-6-oxoocta-2,4,7-trienoate <=> 3-Vinylcatechol. 3-Vinylcatechol + Oxygen <=> 2-Hydroxy-6-oxoocta-2,4,7-trienoate (R05404, EC 1.13.11.2). Catalysed by catechol 2,3-dioxygenase: K6T50_00110, K6T50_15805.
  2-Methylpropanoyl-CoA <=> 2-Methylprop-2-enoyl-CoA. 2-Methylpropanoyl-CoA + Acceptor <=> 2-Methylprop-2-enoyl-CoA + Reduced acceptor (R02661, EC 1.3.8.7). Catalysed by acyl-CoA dehydrogenase: K6T50_13575, K6T50_17290, K6T50_17565.
  (S)-Methylmalonate semialdehyde <=> Propanoyl-CoA. (S)-Methylmalonate semialdehyde + CoA + NAD+ <=> Propanoyl-CoA + CO2 + NADH + H+ (R00935, EC 1.2.1.27). Catalysed by malonate-semialdehyde dehydrogenase (acetylating) / methylmalonate-semialdehyde dehydrogenase: K6T50_02630.
  (S)-Methylmalonate semialdehyde <=> Methylmalonate. (S)-Methylmalonate semialdehyde + NAD+ + H2O <=> Methylmalonate + NADH + H+ (R03869, EC 1.2.1.3). Catalysed by aldehyde dehydrogenase (NAD+): K6T50_05835.
  2-Phenylacetamide <=> Phenylacetic acid. 2-Phenylacetamide + H2O <=> Phenylacetic acid + Ammonia (R02540, EC 3.5.1.4). Catalysed by amidase: K6T50_10815.
  L-Phenylalanine <=> 2-Phenylacetamide. L-Phenylalanine + Oxygen <=> 2-Phenylacetamide + CO2 (R00698, EC 1.11.1.21). Catalysed by catalase-peroxidase: katG (K6T50_17725).
  4-Coumaryl alcohol <=> p-Hydroxyphenyl lignin (R04007, EC 1.11.1.21). Catalysed by catalase-peroxidase: katG.
  Coniferyl alcohol <=> Guaiacyl lignin (R02596, EC 1.11.1.21). Catalysed by catalase-peroxidase: katG.
  Sinapyl alcohol <=> Syringyl lignin (R03919, EC 1.11.1.21). Catalysed by catalase-peroxidase: katG.
  Itaconate <=> Itaconyl-CoA. ATP + Itaconate + CoA <=> ADP + Orthophosphate + Itaconyl-CoA (R02404, EC 6.2.1.5). Catalysed by succinyl-CoA synthetase alpha subunit: sucD; succinyl-CoA synthetase beta subunit: sucC.
  Glycerone phosphate <=> Methylglyoxal. Glycerone phosphate <=> Methylglyoxal + Orthophosphate (R01016, EC 4.2.3.3). Catalysed by methylglyoxal synthase: K6T50_14705.
  6-Deoxy-5-ketofructose 1-phosphate <=> 2-Amino-3,7-dideoxy-D-threo-hept-6-ulosonic acid. L-Aspartate 4-semialdehyde + 6-Deoxy-5-ketofructose 1-phosphate <=> 2-Amino-3,7-dideoxy-D-threo-hept-6-ulosonic acid + Hydroxypyruvaldehyde phosphate (R08568, EC 2.2.1.10). Catalysed by fructose-bisphosphate aldolase / 2-amino-3,7-dideoxy-D-threo-hept-6-ulosonate synthase: K6T50_14120.
  2-Amino-3,7-dideoxy-D-threo-hept-6-ulosonic acid <=> 3-Dehydroquinate. 2-Amino-3,7-dideoxy-D-threo-hept-6-ulosonic acid + H2O + NAD+ <=> 3-Dehydroquinate + Ammonia + NADH + H+ (R08569, EC 1.4.1.24). Catalysed by 3-dehydroquinate synthase II: K6T50_14130.
  GDP <=> GTP. GTP + Pyruvate <=> GDP + Phosphoenolpyruvate (R00430, EC 2.7.1.40). Catalysed by pyruvate kinase: pyk.
  GTP <=> 3',5'-Cyclic GMP. GTP <=> 3',5'-Cyclic GMP + Diphosphate (R00434, EC 4.6.1.1). Catalysed by adenylate cyclase, class 2: cyaB (K6T50_04365).
  Xanthosine 5'-phosphate <=> Xanthosine. Xanthosine 5'-phosphate + H2O <=> Xanthosine + Orthophosphate (R02719, EC 3.1.3.5). Catalysed by 5'/3'-nucleotidase: surE.
  dGTP <=> dGMP. dGTP + H2O <=> dGMP + Diphosphate (R01855, EC 3.6.1.-). Catalysed by XTP/dITP diphosphohydrolase: K6T50_07830.
  Deoxyguanosine <=> dGMP. dGMP + H2O <=> Deoxyguanosine + Orthophosphate (R01968, EC 3.1.3.5). Catalysed by 5'/3'-nucleotidase: surE.
  GTP <=> 2-Amino-5-formylamino-6-(5-phospho-D-ribosylamino)pyrimidin-4(3H)-one. GTP + 3 H2O <=> 2-Amino-5-formylamino-6-(5-phospho-D-ribosylamino)pyrimidin-4(3H)-one + 2 Orthophosphate (R07306, EC 3.5.4.29). Catalysed by GTP cyclohydrolase IIa: K6T50_03195.
  GTP <=> 7,8-Dihydroneopterin 2',3'-cyclic phosphate. GTP + H2O <=> 7,8-Dihydroneopterin 2',3'-cyclic phosphate + Formate + Diphosphate (R10348, EC 3.5.4.39). Catalysed by GTP cyclohydrolase IV: mptA (K6T50_14990).
  Dihydrofolate <=> Folate. Dihydrofolate + NAD+ <=> Folate + NADH + H+ (R02235, EC 1.5.1.3). Catalysed by dihydrofolate reductase: K6T50_02730, K6T50_04985, K6T50_15555.
  Folate <=> Tetrahydrofolate. Tetrahydrofolate + 2 NAD+ <=> Folate + 2 NADH + 2 H+ (R00937, EC 1.5.1.3). Catalysed by dihydrofolate reductase: K6T50_02730, K6T50_04985, K6T50_15555.
  Tetrahydrofolate <=> 10-Formyltetrahydrofolate. 10-Formyltetrahydrofolate + H2O <=> Formate + Tetrahydrofolate (R00944, EC 3.5.1.10). Catalysed by formyltetrahydrofolate deformylase: K6T50_07195.
  Folinic acid <=> 5,10-Methenyltetrahydrofolate. ATP + Folinic acid + H+ <=> ADP + Orthophosphate + 5,10-Methenyltetrahydrofolate (R02301, EC 6.3.3.2). Catalysed by 5-formyltetrahydrofolate cyclo-ligase: K6T50_09365.
  Tetrahydrofolate <=> 5,10-Methenyltetrahydrofolate. 5'-Phosphoribosylglycinamide + 5,10-Methenyltetrahydrofolate + H2O <=> 5'-Phosphoribosyl-N-formylglycinamide + Tetrahydrofolate (R04326, EC 2.1.2.2). Catalysed by phosphoribosylglycinamide/phosphoribosylaminoimidazolecarboxamide formyltransferase: purH.
  Folate <=> Tetrahydrofolate. Tetrahydrofolate + 2 NADP+ <=> Folate + 2 NADPH + 2 H+ (R00940, EC 1.5.1.3). Catalysed by dihydrofolate reductase: K6T50_02730, K6T50_04985, K6T50_15555.
  Dihydrofolate <=> Folate. Dihydrofolate + NADP+ <=> Folate + NADPH + H+ (R02236, EC 1.5.1.3). Catalysed by dihydrofolate reductase: K6T50_02730, K6T50_04985, K6T50_15555.
  L-Methionine <=> Methanethiol. O-Acetyl-L-homoserine + Methanethiol <=> L-Methionine + Acetate (R00651, EC 2.5.1.49). Catalysed by O-acetylhomoserine (thiol)-lyase: K6T50_09755, K6T50_09765.
  Thiosulfate <=> Sulfite. Thiosulfate + Cyanide ion <=> Sulfite + Thiocyanate (R01931, EC 2.8.1.1). Catalysed by thiosulfate/3-mercaptopyruvate sulfurtransferase: K6T50_08725, K6T50_08730.
  Adenylyl sulfate <=> P1,P4-Bis(5'-adenosyl)tetraphosphate. Adenylyl sulfate + ATP <=> Sulfate + P1,P4-Bis(5'-adenosyl)tetraphosphate (R01618, EC 2.7.7.53). Catalysed by ATP adenylyltransferase: K6T50_15045.
  AMP <=> Adenine. AMP + Diphosphate <=> Adenine + 5-Phospho-alpha-D-ribose 1-diphosphate (R00190, EC 2.4.2.7). Catalysed by adenine phosphoribosyltransferase: K6T50_00500.
  P1,P4-Bis(5'-adenosyl)tetraphosphate <=> ADP. ADP + ATP <=> Orthophosphate + P1,P4-Bis(5'-adenosyl)tetraphosphate (R00126, EC 2.7.7.53). Catalysed by ATP adenylyltransferase: K6T50_15045.
  ATP <=> 3',5'-Cyclic AMP. ATP <=> 3',5'-Cyclic AMP + Diphosphate (R00089, EC 4.6.1.1). Catalysed by adenylate cyclase, class 2: cyaB.
  dATP <=> dADP. dATP + Pyruvate <=> dADP + Phosphoenolpyruvate (R01138, EC 2.7.1.40). Catalysed by pyruvate kinase: pyk.
  dADP <=> dAMP. ATP + dAMP <=> ADP + dADP (R01547, EC 2.7.4.3). Catalysed by adenylate kinase: K6T50_14370; adenylate kinase: K6T50_03100.
  dAMP <=> Deoxyadenosine. dAMP + H2O <=> Deoxyadenosine + Orthophosphate (R02088, EC 3.1.3.5). Catalysed by 5'/3'-nucleotidase: surE.
  Cob(I)yrinate a,c diamide <=> Adenosyl cobyrinate a,c diamide. Cob(I)yrinate a,c diamide + ATP <=> Adenosyl cobyrinate a,c diamide + Triphosphate (R05220, EC 2.5.1.17). Catalysed by cob(I)alamin adenosyltransferase: K6T50_12905; cob(I)alamin adenosyltransferase: K6T50_10890.
  1-(5'-Phosphoribosyl)-5-amino-4-imidazolecarboxamide <=> 5-Amino-4-imidazolecarboxyamide. 1-(5'-Phosphoribosyl)-5-amino-4-imidazolecarboxamide + Diphosphate <=> 5-Amino-4-imidazolecarboxyamide + 5-Phospho-alpha-D-ribose 1-diphosphate (R04378, EC 2.4.2.7). Catalysed by adenine phosphoribosyltransferase: K6T50_00500.

The pathway described above: Metabolic pathways - Halobaculum magnesiiphilum
KEGG pathway hmp01100
